Achromobacter xylosoxidans GCA_029837755.1 (cristalzucsd/Achromobacter_xylosoxidans): Cysteine Metabolism
Organism: Achromobacter xylosoxidans
13 reactions and 30 genes.
The model file names no subsystems; reactions are grouped by the subsystem or pathway that their identifiers have in BiGG, VMH, KEGG or MetaCyc, so a group may be only a fragment of its pathway.

1. Serine O-acetyltransferase, EC 2.3.1.30
   L-Serine + Acetyl-CoA <-> O-Acetyl-L-serine + Coenzyme A  (cytoplasm)
   Genes: G_MDH0522861__46__1

2. Cysteine synthase, EC 2.5.1.47, 2.5.1.65
   Hydrogen sulfide + O-Acetyl-L-serine -> Acetate + H+ + L-Cysteine  (cytoplasm)
   Genes: G_MDH0520902__46__1

3. Cysteine Desulfhydrase, EC 4.4.1.28, 4.4.1.8, 4.4.1.1
   L-Cysteine + H2O -> Ammonium + Hydrogen sulfide + Pyruvate  (cytoplasm)
   Genes: G_MDH0522301__46__1 or G_MDH0523399__46__1 or G_MDH0521357__46__1 or G_MDH0519067__46__1

4. Cysteine transaminase, EC 2.6.1.3, 2.6.1.1
   2-Oxoglutarate + L-Cysteine -> L-Glutamate + Mercaptopyruvate  (cytoplasm)
   Genes: G_MDH0525155__46__1 or G_MDH0518613__46__1 or G_MDH0524371__46__1 or G_MDH0523404__46__1 or G_MDH0523404__46__1 or G_MDH0522771__46__1 or G_MDH0524449__46__1 or G_MDH0521134__46__1 or G_MDH0524798__46__1 or G_MDH0524798__46__1 or G_MDH0519595__46__1 or G_MDH0519056__46__1

5. 3-mercaptopyruvate sulfurtransferase, EC 2.8.1.2
   Hydrogen cyanide + Mercaptopyruvate -> Thiocyanate + H+ + Pyruvate  (cytoplasm)
   Genes: G_MDH0520543__46__1

6. Alanyl aminopeptidase (cys-gly), EC 3.4.11.2, 3.4.13.18, 3.4.11.23, 3.4.11.1, 3.4.13.-
   Cys Gly + H2O -> L-Cysteine + Glycine  (cytoplasm)
   Genes: G_MDH0521947__46__1 or G_MDH0520461__46__1 or G_MDH0523874__46__1 or G_MDH0525076__46__1

7. D-cysteine desulfhydrase, EC 4.4.1.15
   D-Cysteine + H2O -> Ammonium + Hydrogen sulfide + Pyruvate  (cytoplasm)
   Genes: G_MDH0523097__46__1

8. Sulfate adenyltransferase, EC 2.7.7.4
   ATP + H2O + Sulfate + GTP -> Phosphate + GDP + Diphosphate + Adenosine 5'-phosphosulfate  (cytoplasm)
   Genes: G_MDH0520920__46__1 and G_MDH0520921__46__1

9. Adenylyl-sulfate kinase, EC 2.7.1.25
   ATP + Adenosine 5'-phosphosulfate -> H+ + ADP + 3'-Phosphoadenylyl sulfate  (cytoplasm)

10. Phosphoadenylyl-sulfate reductase (thioredoxin), EC 1.8.4.8
   3'-Phosphoadenylyl sulfate + Reduced thioredoxin -> 2 H+ + Sulfite + Oxidized thioredoxin + Adenosine 3',5'-bisphosphate  (cytoplasm)
   Genes: (G_MDH0520919__46__1 and G_MDH0521495__46__1) or G_MDH0524270__46__1

11. 3',5'-bisphosphate nucleotidase, EC 3.1.3.7, 3.1.3.97
   Adenosine 3',5'-bisphosphate + H2O -> Phosphate + AMP  (cytoplasm)

12. Sulfite reductase (NADPH2), EC 1.8.1.2
   5 H+ + Sulfite + 3 Nicotinamide adenine dinucleotide phosphate - reduced -> Hydrogen sulfide + 3 Nicotinamide adenine dinucleotide phosphate + 3 H2O  (cytoplasm)
   Genes: G_MDH0519374__46__1

13. Phosphoadenylyl-sulfate reductase (glutaredoxin), EC 1.8.4.8
   Glutaredoxin (reduced) + 3'-Phosphoadenylyl sulfate -> 2 H+ + Sulfite + Adenosine 3',5'-bisphosphate + Glutaredoxin (oxidized)  (cytoplasm)
   Genes: (G_MDH0520919__46__1 and G_MDH0519566__46__1) or (G_MDH0519385__46__1 and G_MDH0520919__46__1)

Genes: G_MDH0522301__46__1, G_MDH0523399__46__1, G_MDH0521357__46__1, G_MDH0519067__46__1, G_MDH0522861__46__1, G_MDH0520919__46__1, G_MDH0521495__46__1, G_MDH0524270__46__1, G_MDH0519374__46__1, G_MDH0521947__46__1, G_MDH0520461__46__1, G_MDH0523874__46__1, G_MDH0525076__46__1, G_MDH0523097__46__1, G_MDH0525155__46__1, G_MDH0518613__46__1, G_MDH0524371__46__1, G_MDH0523404__46__1, G_MDH0522771__46__1, G_MDH0524449__46__1, G_MDH0521134__46__1, G_MDH0524798__46__1, G_MDH0519595__46__1, G_MDH0519056__46__1, G_MDH0520902__46__1, G_MDH0520543__46__1, G_MDH0519566__46__1, G_MDH0519385__46__1, G_MDH0520920__46__1, G_MDH0520921__46__1